PHAs Metabolism in Olsenella profusa F0195
Subsystem of EMBL GEMs Olsenella profusa F0195, a genome-scale metabolic model of Olsenella profusa F0195. It holds 4 reactions.
The model file names no subsystems; reactions are grouped by the subsystem or pathway that their identifiers have in BiGG, VMH, KEGG or MetaCyc, so a group may be only a fragment of its pathway.

reaction | equation | compartment | EC | gene rule | PMID
3HAACOAT120: 3 Hydroxyacyl ACPCoA Transacylase | (R)-3-Hydroxydodecanoyl-[acyl-carrier protein] + Coenzyme A <=> Acyl carrier protein + (R)-3-Hydroxydodecanoyl-CoA | cytosol | - | - | -
3HAACOAT60: 3 Hydroxyacyl ACPCoA Transacylase | (R)-3-Hydroxyhexanoyl-[acyl-carrier protein] + Coenzyme A <=> Acyl carrier protein + (R)-Hydroxyhexanoyl-CoA | cytosol | - | - | -
RHACOAR60: 3R  3 Hydroxyacyl CoANADP oxidoreductase | 3-Oxohexanoyl-CoA + H+ + Nicotinamide adenine dinucleotide phosphate - reduced <=> Nicotinamide adenine dinucleotide phosphate + (R)-Hydroxyhexanoyl-CoA | cytosol | 1.1.1.36 | - | -
RHACOAR120: R  Hydroxyacyl CoANADP oxidoreductase | 3-Oxododecanoyl-CoA + H+ + Nicotinamide adenine dinucleotide phosphate - reduced <=> Nicotinamide adenine dinucleotide phosphate + (R)-3-Hydroxydodecanoyl-CoA | cytosol | - | - | -